A KEGG organism pathway
Organism: Yersinia pestis 91001 (biovar Microtus) (Prokaryotes > Bacteria > Enterobacteria > Yersinia)
Genes are placed on KEGG's reference pathway by orthology. The organism may not use every step.

[Reactions]
  Cyclohexane-1-carboxylate => trans-4-Hydroxycyclohexanecarboxylate. Cyclohexane-1-carboxylate + 2 Reduced ferredoxin + Oxygen + 2 H+ <=> trans-4-Hydroxycyclohexanecarboxylate + 2 Oxidized ferredoxin + H2O (R13327, EC 1.14.15.40). Catalysed by ferredoxin, 2Fe-2S: fdx2 (YP_2564).
  2-Hydroxymuconate <=> gamma-Oxalocrotonate (R03966, EC 5.3.2.6). Catalysed by 4-oxalocrotonate tautomerase: YP_3352.
  3-Oxoadipyl-CoA => Succinyl-CoA + Acetyl-CoA. Succinyl-CoA + Acetyl-CoA <=> CoA + 3-Oxoadipyl-CoA (R00829, EC 2.3.1.16). Catalysed by acetyl-CoA acyltransferase: fadA (YP_3281), paaJ (YP_2418).
  2-Carboxy-2,5-dihydro-5-oxofuran-2-acetate <=> 2-Oxo-2,3-dihydrofuran-5-acetate. 2-Carboxy-2,5-dihydro-5-oxofuran-2-acetate <=> 2-Oxo-2,3-dihydrofuran-5-acetate + CO2 (R03470, EC 4.1.1.44). Catalysed by 4-carboxymuconolactone decarboxylase: YP_3898, YP_1846.
  3-Hydroxypimeloyl-CoA => 3-Oxopimeloyl-CoA. 3-Hydroxypimeloyl-CoA + NAD+ <=> 3-Oxopimeloyl-CoA + NADH + H+ (R05305, EC 1.1.1.35). Catalysed by 3-hydroxyacyl-CoA dehydrogenase / enoyl-CoA hydratase / 3-hydroxybutyryl-CoA epimerase: faoA (YP_2417); 3-hydroxyacyl-CoA dehydrogenase / enoyl-CoA hydratase / 3-hydroxybutyryl-CoA epimerase / enoyl-CoA isomerase: fadB (YP_3282).
  3-Oxopimeloyl-CoA => Glutaryl-CoA. 3-Oxopimeloyl-CoA + CoA <=> Glutaryl-CoA + Acetyl-CoA (R05586, EC 2.3.1.16). Catalysed by acetyl-CoA acyltransferase: fadA, paaJ.
  Crotonoyl-CoA => (S)-3-Hydroxybutanoyl-CoA. (S)-3-Hydroxybutanoyl-CoA <=> Crotonoyl-CoA + H2O (R03026, EC 4.2.1.17). Catalysed by 3-hydroxyacyl-CoA dehydrogenase / enoyl-CoA hydratase / 3-hydroxybutyryl-CoA epimerase: faoA; 3-hydroxyacyl-CoA dehydrogenase / enoyl-CoA hydratase / 3-hydroxybutyryl-CoA epimerase / enoyl-CoA isomerase: fadB.
  Acetoacetyl-CoA => Acetyl-CoA. 2 Acetyl-CoA <=> CoA + Acetoacetyl-CoA (R00238, EC 2.3.1.16). Catalysed by acetyl-CoA acyltransferase: fadA, paaJ.
  (1E)-4-Oxobut-1-ene-1,2,4-tricarboxylate => 4-Carboxy-4-hydroxy-2-oxoadipate. 4-Carboxy-4-hydroxy-2-oxoadipate <=> (1E)-4-Oxobut-1-ene-1,2,4-tricarboxylate + H2O (R04478, EC 4.2.1.83). Catalysed by 4-oxalomesaconate hydratase: YP_0087.

This pathway is Benzoate degradation - Yersinia pestis 91001 (biovar Microtus).
KEGG pathway ypm00362
Class: Metabolism > Xenobiotics biodegradation and metabolism
